One subsystem of AGORA 1.03 Corynebacterium ureicelerivorans, a genome-scale metabolic model of Corynebacterium ureicelerivorans: 4 reactions and 6 genes.

- L-3-Cyanoalanine + L-glutamate(1-) + H+ <-> gamma-Glutamyl-beta-cyanoalanine + H2O in the cytosol. (5-Glutamyl)-peptide:amino-acid 5-glutamyltransferase, encoded by g.244935.CDS.307.
- L-3-Cyanoalanine + L-glutamate(1-) + 2 H+ -> gamma-Glutamyl-3-aminopropiononitrile + CO2 + H2O in the cytosol. (5-Glutamyl)-peptide:amino-acid 5-glutamyltransferase, encoded by g.244935.CDS.307.
- L-cysteinylglycine + H2O -> L-cysteine + Glycine in the cytosol. Alanyl Aminopeptidase (Cys-Gly) (EC 3.4.11.1, 3.4.11.2, 3.4.11.23), encoded by (g.244935.CDS.973 or g.244935.CDS.1174) or g.244935.CDS.1927 or g.244935.CDS.1733 or g.244935.CDS.1308.
- L-cysteinylglycine + L-glutamate(1-) -> Reduced glutathione + H2O in the cytosol. Gamma-glutamyltransferase, encoded by g.244935.CDS.307.

Genes: g.244935.CDS.307, g.244935.CDS.973, g.244935.CDS.1174, g.244935.CDS.1927, g.244935.CDS.1733, g.244935.CDS.1308

Subsystem: Glutathione metabolism